Valine, leucine and isoleucine degradation in Orientia tsutsugamushi
Subsystem of 784.27 (emmamglass/Bacterial_Pathogens_GENRE_Database), a genome-scale metabolic model of Orientia tsutsugamushi. It holds 4 reactions and 7 genes.
The model file names no subsystems; reactions are grouped by the subsystem or pathway that their identifiers have in BiGG, VMH, KEGG or MetaCyc, so a group may be only a fragment of its pathway.
The model names genes by KEGG entries, such as ren:EF513_02060. These are probably homologs, not this organism's own genes.

reaction | equation | compartment | EC | gene rule | PMID
Propionyl-Coa Carboxylase | Propionyl-CoA + H2CO3 + ATP -> ADP + Phosphate + D-methylmalonyl-CoA + H+ | cytosol | 6.4.1.3 | ren:EF513_02060 or rbt:NOVO_07490 or rco:RC0960 or rcm:A1E_01675 or rms:RMA_0985 or rmc:RMONA_04460 | -
Valine Transaminase | 2-Oxoglutarate + L-Valine <-> 3-Methyl-2-oxobutanoate + L-Glutamate | cytosol | 2.6.1.42, 2.6.1.6 | ott:OTT_0082 | -
Isoleucine Transaminase | 2-Oxoglutarate + L-Isoleucine <-> 3MOP + L-Glutamate | cytosol | 2.6.1.42 | ott:OTT_0082 | -
BRANCHED-CHAINAMINOTRANSFERLEU-RXN | 2-Oxoglutarate + L-Leucine <-> 4MOP + L-Glutamate | cytosol | 2.6.1.42, 2.6.1.6, 2.6.1.67 | ott:OTT_0082 | -

Genes: ren:EF513_02060, rbt:NOVO_07490, rco:RC0960, rcm:A1E_01675, rms:RMA_0985, rmc:RMONA_04460, ott:OTT_0082